One subsystem of AGORA2 Salmonella enterica subsp enterica serovar Agona str 03 O 05, a genome-scale metabolic model of Salmonella enterica subsp enterica serovar Agona str 03 O 05, version 2.01: 18 reactions and 9 genes.

1. Hydrolysis of L-alanyl-L-aspartate, EC 3.4.11.23
   L-alanyl-L-aspartate + H2O <-> L-alanine + L-aspartate  (cytosol)
   Genes: (WP_001018214.1 or SA03_RS27795) or SA03_RS26960 or SA03_RS19035 or SA03_RS25555 or SA03_RS23070 or (SA03_RS24740 or WP_000133541.1) or (SA03_RS23375 or SA03_RS23070)

2. Hydrolysis of L-alanyl-L-glutamine, EC 3.4.11.23
   L-alanyl-L-glutamine + H2O <-> L-alanine + L-glutamine  (cytosol)
   Genes: (WP_001018214.1 or SA03_RS27795) or SA03_RS26960 or SA03_RS19035 or SA03_RS25555 or SA03_RS23070 or (SA03_RS24740 or WP_000133541.1) or (SA03_RS23375 or SA03_RS23070)

3. Hydrolysis of L-alanyl-L-glutamate, EC 3.4.11.23
   L-alanyl-L-glutamate + H2O <-> L-alanine + L-glutamate  (cytosol)
   Genes: (SA03_RS27795 or WP_001018214.1) or SA03_RS26960 or SA03_RS19035 or SA03_RS25555 or SA03_RS23070 or (SA03_RS24740 or WP_000133541.1) or (SA03_RS23070 or SA03_RS23375)

4. Hydrolysis of L-alanylglycine, EC 3.4.11.23
   L-alanylglycine + H2O <-> L-alanine + Glycine  (cytosol)
   Genes: (WP_001018214.1 or SA03_RS27795) or SA03_RS26960 or SA03_RS19035 or SA03_RS25555 or SA03_RS23070 or (SA03_RS24740 or WP_000133541.1) or (SA03_RS23375 or SA03_RS23070)

5. Hydrolysis of L-alanyl-L-histidine, EC 3.4.11.23
   L-alanyl-L-histidine + H2O <-> L-alanine + L-histidine  (cytosol)
   Genes: (WP_001018214.1 or SA03_RS27795) or SA03_RS26960 or SA03_RS19035 or SA03_RS25555 or SA03_RS23070 or (WP_000133541.1 or SA03_RS24740) or (SA03_RS23070 or SA03_RS23375)

6. Hydrolysis of L-alanyl-L-leucine, EC 3.4.11.23
   L-alanyl-L-leucine + H2O <-> L-alanine + L-leucine  (cytosol)
   Genes: (SA03_RS27795 or WP_001018214.1) or SA03_RS26960 or SA03_RS19035 or SA03_RS25555 or SA03_RS23070 or (WP_000133541.1 or SA03_RS24740) or (SA03_RS23070 or SA03_RS23375)

7. Hydrolysis of L-alanyl-L-threonine, EC 3.4.11.23
   L-alanyl-L-threonine + H2O <-> L-alanine + L-threonine  (cytosol)
   Genes: (SA03_RS27795 or WP_001018214.1) or SA03_RS26960 or SA03_RS19035 or SA03_RS25555 or SA03_RS23070 or (WP_000133541.1 or SA03_RS24740) or (SA03_RS23070 or SA03_RS23375)

8. Hydrolysis of L-methionyl-L-alanine, EC 3.4.11.23
   H2O + L-methionyl-L-alanine <-> L-alanine + L-methionine  (cytosol)
   Genes: (SA03_RS27795 or WP_001018214.1) or SA03_RS26960 or SA03_RS19035 or SA03_RS25555 or SA03_RS23070 or (WP_000133541.1 or SA03_RS24740) or (SA03_RS23375 or SA03_RS23070)

9. Hydrolysis of Glycyl-L-methionine, EC 3.4.11.23
   Glycyl-L-methionine + H2O <-> Glycine + L-methionine  (cytosol)
   Genes: (WP_001018214.1 or SA03_RS27795) or SA03_RS26960 or SA03_RS19035 or SA03_RS25555 or SA03_RS23070 or (WP_000133541.1 or SA03_RS24740) or (SA03_RS23375 or SA03_RS23070)

10. Hydrolysis of Glycyl-L-asparagine, EC 3.4.11.23
   Glycyl-L-asparagine + H2O <-> L-asparagine + Glycine  (cytosol)
   Genes: (SA03_RS27795 or WP_001018214.1) or SA03_RS26960 or SA03_RS19035 or SA03_RS25555 or SA03_RS23070 or (WP_000133541.1 or SA03_RS24740) or (SA03_RS23070 or SA03_RS23375)

11. Hydrolysis of Glycyl-L-aspartate, EC 3.4.11.23
   Glycyl-L-aspartate + H2O <-> L-aspartate + Glycine  (cytosol)
   Genes: (SA03_RS27795 or WP_001018214.1) or SA03_RS26960 or SA03_RS19035 or SA03_RS25555 or SA03_RS23070 or (SA03_RS24740 or WP_000133541.1) or (SA03_RS23070 or SA03_RS23375)

12. Hydrolysis of Glycyl-L-glutamine, EC 3.4.11.23
   Glycyl-L-glutamine + H2O <-> L-glutamine + Glycine  (cytosol)
   Genes: (SA03_RS27795 or WP_001018214.1) or SA03_RS26960 or SA03_RS19035 or SA03_RS25555 or SA03_RS23070 or (SA03_RS24740 or WP_000133541.1) or (SA03_RS23375 or SA03_RS23070)

13. Hydrolysis of Glycyl-L-glutamate, EC 3.4.11.23
   Glycyl-L-glutamate + H2O <-> L-glutamate + Glycine  (cytosol)
   Genes: (SA03_RS27795 or WP_001018214.1) or SA03_RS26960 or SA03_RS19035 or SA03_RS25555 or SA03_RS23070 or (WP_000133541.1 or SA03_RS24740) or (SA03_RS23070 or SA03_RS23375)

14. Hydrolysis of Glycylleucine, EC 3.4.11.2
   Glycylleucine + H2O <-> Glycine + L-leucine  (cytosol)
   Genes: (SA03_RS27795 or WP_001018214.1) or SA03_RS26960 or SA03_RS19035 or SA03_RS25555 or SA03_RS23070 or (SA03_RS24740 or WP_000133541.1) or (SA03_RS23070 or SA03_RS23375)

15. Hydrolysis of Glycylphenylalanine, EC 3.4.11.2
   Glycylphenylalanine + H2O <-> Glycine + L-phenylalanine  (cytosol)
   Genes: (WP_001018214.1 or SA03_RS27795) or SA03_RS26960 or SA03_RS19035 or SA03_RS25555 or SA03_RS23070 or (SA03_RS24740 or WP_000133541.1) or (SA03_RS23375 or SA03_RS23070)

16. Hydrolysis of Prolylglycine, EC 3.4.13.18
   Glycylproline + H2O <-> Glycine + L-proline  (cytosol)
   Genes: (WP_001018214.1 or SA03_RS27795) or SA03_RS26960 or SA03_RS19035 or SA03_RS25555 or SA03_RS23070 or (SA03_RS24740 or WP_000133541.1) or (SA03_RS23070 or SA03_RS23375)

17. Hydrolysis of Glycyl-L-tyrosine, EC 3.4.11.23
   Glycyl-L-tyrosine + H2O <-> Glycine + L-tyrosine  (cytosol)
   Genes: (WP_001018214.1 or SA03_RS27795) or SA03_RS26960 or SA03_RS19035 or SA03_RS25555 or SA03_RS23070 or (WP_000133541.1 or SA03_RS24740) or (SA03_RS23070 or SA03_RS23375)

18. Gly-Cys aminopeptidase
   Gly-Cys + H2O -> L-cysteine + Glycine  (cytosol)
   Genes: (WP_001018214.1 or SA03_RS27795) or SA03_RS26960 or SA03_RS19035 or SA03_RS25555 or SA03_RS23070 or (SA03_RS24740 or WP_000133541.1) or (SA03_RS23375 or SA03_RS23070)

Genes: WP_001018214.1, SA03_RS27795, SA03_RS26960, SA03_RS19035, SA03_RS25555, SA03_RS23070, SA03_RS24740, WP_000133541.1, SA03_RS23375

Subsystem: Peptide metabolism